AGORA2 Escherichia coli KTE167: ROS detoxification
Organism: Escherichia coli KTE167
3 reactions and 8 genes.

reaction | equation | compartment | EC | gene rule | PMID
Superoxide Dismutase | 2 H+ + 2 superoxide => Hydrogen peroxide + O2 | cytosol | 1.15.1.1 | WKM_RS04065 or (WP_000007283.1 or WKM_RS16325) or WKM_RS16375 or WP_001298528.1 | -
hydrogen peroxide reductase (thioredoxin) | Hydrogen peroxide + Reduced thioredoxin => 2 H2O + Oxidized thioredoxin | cytosol | 1.11.1.7 | WKM_RS04780 | -
Hydrogen-Peroxide:Hydrogen-Peroxide Oxidoreductase Ec:1.11.1.6 | 2 Hydrogen peroxide => 2 H2O + O2 | cytosol | 1.11.1.6 | (WKM_RS15955 or WKM_RS03875) or (WKM_RS03875 or WKM_RS15955) | -

Genes: WKM_RS04065, WP_000007283.1, WKM_RS16325, WKM_RS16375, WP_001298528.1, WKM_RS04780, WKM_RS15955, WKM_RS03875